One subsystem of Path2Models BMID000000141801, a genome-scale metabolic model of Bordetella avium (strain 197N): 7 reactions and 12 genes.
The model assigns no subsystems; reactions are grouped by the KEGG pathway of their KEGG reaction, so a group may be only a fragment of its pathway. Arrows are two-way because the pipeline did not curate directions.

reaction | equation | compartment | EC | gene rule | PMID
dienelactone hydrolase | H2O + 3-Chloro-2-methyldienelactone ⇌ H(+) + 3-chloro-2-methyl-maleylacetate | intracellular | 3.1.1.45 | BAV2386 | -
dienelactone hydrolase | H2O + 2-chloro-5-methyl-dienelactone ⇌ H(+) + 2-chloro-5-methyl-maleylacetate | intracellular | 3.1.1.-, 3.1.1.45 | BAV2386 | -
Toluene,NADPH:oxogen oxidoreductase (3-hydroxylating) | H2O + 3-phenylphenol + NADP(+) ⇌ H(+) + dioxygen + NADPH + toluene | intracellular | 1.14.13.- | BAV2912 | -
toluene,NADH:oxygen oxidoreductase (1,2-hydroxylating) | H(+) + NADH(2-) + dioxygen + toluene ⇌ toluene-cis-1,2-dihydrodiol + NAD(+) | intracellular | 1.14.12.11 | BAV0659 or BAV0660 or BAV1581 | -
R05599 | H2O + (E)-2-benzylidenesuccinyl-CoA(5-) ⇌ 2-carboxymethyl-3-hydroxyphenylpropionyl-CoA | intracellular | 4.2.1.- | MetaCyc_GCKI_722_MONOMER or MetaCyc_GCKI_998_MONOMER or MetaCyc_GCKI_3096_MONOMER or MetaCyc_GCKI_3275_MONOMER or MetaCyc_GCKI_3298_MONOMER | -
3-methyl-5-oxo-2,5-dihydrofuran-2-acetate delta3-delat2-isomerase | 4-carboxylatomethyl-3-methylbut-2-en-1,4-olide(1-) ⇌ 4-methyl-3-oxoadipate-enol-lactone | intracellular | 5.3.3.-, 5.3.3.4, 5.5.1.- | MetaCyc_GCKI_313_MONOMER | -
R09226 | H2O + 4-methyl-3-oxoadipate-enol-lactone ⇌ H(+) + 4-methyl-3-oxoadipate | intracellular | 3.1.1.-, 3.1.1.24 | MetaCyc_GCKI_311_MONOMER | -

Genes: BAV0659, BAV0660, BAV1581, BAV2386, BAV2912, MetaCyc_GCKI_722_MONOMER, MetaCyc_GCKI_998_MONOMER, MetaCyc_GCKI_3096_MONOMER, MetaCyc_GCKI_3275_MONOMER, MetaCyc_GCKI_3298_MONOMER, MetaCyc_GCKI_313_MONOMER, MetaCyc_GCKI_311_MONOMER

Subsystem: Toluene degradation